1249615.4 (emmamglass/PATHGENN): Nicotinate and nicotinamide metabolism
Organism: Mycobacterium tuberculosis K
13 reactions and 18 genes.
The model file names no subsystems; reactions are grouped by the subsystem or pathway that their identifiers have in BiGG, VMH, KEGG or MetaCyc, so a group may be only a fragment of its pathway.
The model names genes by KEGG entries, such as mmin:MMIN_37020. These are probably homologs, not this organism's own genes.

reaction | equation | compartment | EC | gene rule | PMID
Nicotinamidase | Nicotinamide + H2O <=> NH3 + Niacin | cytosol | 3.5.1.19, 3.5.1.4 | mtu:Rv2043c or mmin:MMIN_37020 | -
Nicotinate Phosphoribosyltransferase | Nicotinate ribonucleotide + PPi <=> PRPP + Niacin | cytosol | 2.4.2.11 | mte:CCDC5079_1233 or mtu:Rv0573c | -
Rxnbwi-19.X | ATP + NAD <=> NADP + ADP + H+ | cytosol | 2.7.1.23 | mtu:Rv1695 | -
Nad(P)(+) Transhydrogenase (B-Specific) | NAD + NADPH <=> NADH + NADP | cytosol | 1.6.1.1, 1.6.1.2, 1.6.1.3 | mtu:Rv0157 or mtu:Rv0155 or mtu:Rv0156 or mtb:TBMG_01261 | -
L-Aspartate Oxidase | O2 + L-Aspartate => Iminoaspartate + H2O2 | cytosol | 1.4.3.16 | mtu:Rv1595 | -
Quinolinate Synthase | Glycerone-phosphate + Iminoaspartate => Quinolinate + 2 H2O + Phosphate + H+ | cytosol | 2.5.1.72 | mtu:Rv1594 | -
Nicotinamide-D-ribonucleotide amidohydrolase | Nicotinamide ribonucleotide + H2O <=> NH3 + Nicotinate ribonucleotide | cytosol | 3.5.1.42 | mtu:Rv1901 | -
Atp:Nicotinamide-Nucleotide Adenylyltransferase, Nucleus | ATP + Nicotinate ribonucleotide => PPi + Deamido-NAD | cytosol | 2.7.7.1, 2.7.7.18 | mul:MUL_3692 or mtu:Rv0212c or gsn:YC6258_02135 or mtu:Rv2421c | -
Nad(+) Synthase (Glutamine-Hydrolysing) | Deamido-NAD + H2O + ATP + L-Glutamine => NAD + PPi + AMP + L-Glutamate + 2 H+ | cytosol | 6.3.5.1 | mtu:Rv2438c | -
Nicotinate D-ribonucleotide phosphohydrolase | H2O + Nicotinate ribonucleotide => Nicotinate D-ribonucleoside + Phosphate | cytosol | 3.1.3.5 | bana:BARAN1_0251 | -
Atp:Nicotinamide-Nucleotide Adenylyltransferase, Nucleus | ATP + Nicotinamide ribonucleotide <=> NAD + PPi | cytosol | 2.7.7.1, 2.7.7.18 | mul:MUL_3692 or mtu:Rv0212c or gsn:YC6258_02135 or mtu:Rv2421c | -
ATP:N-ribosylnicotinamide 5'-phosphotransferase | N-Ribosylnicotinamide + ATP <=> ADP + H+ + Nicotinamide ribonucleotide | cytosol | 2.7.1.22 | mtu:Rv0212c | -
Nicotinamide ribonucleotide phosphohydrolase | H2O + Nicotinamide ribonucleotide <=> Phosphate + N-Ribosylnicotinamide | cytosol | 3.1.3.5 | bana:BARAN1_0251 | -

Genes: mte:CCDC5079_1233, mtu:Rv0573c, mtu:Rv2043c, mmin:MMIN_37020, mtu:Rv1695, mtu:Rv1901, mtu:Rv0157, mtu:Rv0155, mtu:Rv0156, mtb:TBMG_01261, mtu:Rv2438c, mul:MUL_3692, mtu:Rv0212c, gsn:YC6258_02135, mtu:Rv2421c, mtu:Rv1595, mtu:Rv1594, bana:BARAN1_0251